Gut microbiome atlas model msp_0079: Biotin metabolism
Organism: [Clostridium] sp. CAG:7 (metagenomic species pangenome msp_0079)
3 reactions.
The model file names no subsystems; reactions are grouped by the subsystem or pathway that their identifiers have in BiGG, VMH, KEGG or MetaCyc, so a group may be only a fragment of its pathway.

- PPi + Biotinyl-5-AMP → ATP + H+ + BIOT in the cytosol. Biotin:CoA ligase (AMP-forming) (EC 6.2.1.11, 6.3.4.9, 6.3.4.10, 6.3.4.11, 6.3.4.15), no gene assigned.
- 7-8-Diaminononanoate + S-Adenosyl-4-methylthio-2-oxobutanoate → S-Adenosyl-L-methionine + 8-Amino-7-oxononanoate in the cytosol. S-Adenosyl-L-methionine:8-amino-7-oxononanoate aminotransferase (EC 2.6.1.62), no gene assigned.
- Biotinyl-5-AMP + Apo-[carboxylase] → AMP + Holo-[carboxylase] in the cytosol. Biotinyl-5'-AMP:apo-[carboxylase] ligase (AMP-forming) (EC 6.3.4.9, 6.3.4.10, 6.3.4.11, 6.3.4.15), no gene assigned.